Sulfur metabolism in Homo sapiens
Subsystem of MCF7model (SysBioChalmers/EnzymeConstrained_humanModels), a genome-scale metabolic model of Homo sapiens. It holds 4 reactions and 3 genes.

- 3-sulfinylpyruvic acid + H2O => pyruvate + sulfite in the mitochondria. HMR_3866, no gene assigned.
- SAM + THF => 5-methyl-THF + SAH in the cytosol. Histamine N-Methyltransferase (EC 2.1.1.8), encoded by HNMT.
- H2O + PAP => AMP + Pi in the cytosol. HMR_4084 (EC 3.1.3.7), encoded by BPNT2 or BPNT1.
- H2O + PAPS => adenylyl sulfate + Pi in the cytosol. HMR_4187 (EC 3.1.3.7), encoded by BPNT2 or BPNT1.